One subsystem of AGORA2 Bacillus cereus VD146, a genome-scale metabolic model of Bacillus cereus VD146, version 2.01: 7 reactions and 15 genes.

1. Alanyl Aminopeptidase (Cys-Gly), EC 3.4.11.1, 3.4.11.2, 3.4.11.23, 3.4.13.-, 3.4.13.18
   L-cysteinylglycine + H2O → L-cysteine + Glycine  (cytosol)
   Genes: (WP_002168775.1 or WP_016121123.1 or IK1_RS25830 or IK1_RS07920 or IK1_RS27315) or IK1_RS23815 or (IK1_RS18700 or IK1_RS20330) or IK1_RS11900

2. Gamma-Glutamylcysteine Synthetase, EC 6.3.2.2
   ATP + L-cysteine + L-glutamate → ADP + gamma-L-Glutamyl-L-cysteine + H+ + phosphate  (cytosol)
   Genes: IK1_RS01990

3. Glutathione Synthetase, EC 6.3.2.3
   ATP + gamma-L-Glutamyl-L-cysteine + Glycine → ADP + Reduced glutathione + H+ + phosphate  (cytosol)
   Genes: IK1_RS01990

4. Glutathione: 15-HPETE oxidoreductase
   15(S)-HPETE(1-) + 2 Reduced glutathione ⇌ Oxidized glutathione + H2O + (15S)-15-Hydroxy-5,8,11-cis-13-trans-eicosatetraenoate  (cytosol)
   Genes: WP_002127083.1

5. Glutathione Peroxidase, EC 1.11.1.9
   2 Reduced glutathione + Hydrogen peroxide → Oxidized glutathione + 2 H2O  (cytosol)
   Genes: WP_002127083.1 or WP_002127083.1

6. 5-Oxoproline Amidohydrolase (ATP-Hydrolysing) (Ir), EC 3.5.2.9
   5-oxoprolinate + ATP + 2 H2O → ADP + L-glutamate + H+ + phosphate  (cytosol)
   Genes: IK1_RS25875 or WP_002016350.1

7. trypanothione:hydroperoxide oxidoreductase
   N1,N8-Bis(glutathionyl)spermidine + Hydroperoxide ⇌ H2O + ROH + Trypanothione disulfide  (cytosol)
   Genes: WP_000924420.1 or WP_002029647.1

Genes: WP_002168775.1, WP_016121123.1, IK1_RS25830, IK1_RS07920, IK1_RS27315, IK1_RS23815, IK1_RS18700, IK1_RS20330, IK1_RS11900, IK1_RS01990, WP_002127083.1, IK1_RS25875, WP_002016350.1, WP_000924420.1, WP_002029647.1

Subsystem: Glutathione metabolism